360107.7 (emmamglass/ProbioticsAndWomensHealth): Reactions with no subsystem
Organism: Campylobacter hominis ATCC BAA-381
87 reactions and 70 genes.
Identifiers like dal:Dalk_2742 are KEGG genes, often of other species, which seem to stand in for this genome's matching genes.

reaction | equation | compartment | EC | gene rule | PMID
3'(2'),5'-BISPHOSPHATE-NUCLEOTIDASE-RXN | H2O + Adenosine 3-5-bisphosphate → Phosphate + AMP | cytosol | 3.1.3.7 | dal:Dalk_2742 or bcp:BLBCPU_438 or cha:CHAB381_1547 or kst:KSMBR1_2007 | -
1.3.1.10-RXN | Acyl-[acyl-carrier protein] + NADP ⇌ trans-2,3-Dehydroacyl-[acyl-carrier protein] + NADPH + H+ | cytosol | 1.3.1.10, 1.3.1.104, 1.3.1.39 | cha:CHAB381_0780 | -
UDP-glucose:ditrans,octacis-undecaprenyl-phosphate glucose phosphotransferase | (2Z,6Z,10Z,14Z,18Z,22Z,26Z,30Z,34E,38E)-3,7,11,15,19,23,27,31,35,39,43-undecamethyltetratetraconta-2,6,10,14,18,22,26,30,34,38,42-undecaen-1-yl phosphate + UDP-glucose ⇌ alpha-D-Glucopyranosyl-diphospho-ditrans,octacis-undecaprenol + UMP | cytosol | 2.7.8.31 | nim:W01_08590 or bfs:BF9343_2695 | -
(FeFe)-hydrogenase | 2 H+ + 2 Reducedferredoxin ⇌ 2 Oxidizedferredoxin + H2 | cytosol | 1.12.7.2, 1.12.99.- | crx:CRECT_1406 or crx:CRECT_1405 or hti:HTIA_2018 or atm:ANT_22050 or tid:Thein_0498 or mfo:Metfor_0144 | -
2-oxoglutarate synthase | Succinyl-CoA + CO2 + H+ + Reducedferredoxin ⇌ CoA + 2-Oxoglutarate + Oxidizedferredoxin | cytosol | 1.2.7.3 | cha:CHAB381_1142 or cha:CHAB381_1140 or cha:CHAB381_1141 or cha:CHAB381_1139 or thp:BG95_01025 | -
Phenylacetyl-CoA oxygenase/reductase | O2 + Phenylacetyl-CoA + H2 ⇌ 1,2-Dihydroxy-1,2-dihydrophenylacetyl-CoA | cytosol | - | - | -
1,2-Dihydroxy-1,2-dihydrophenylacetyl-CoA Hydratase/Isomerase/Ketothiolase complex | 1,2-Dihydroxy-1,2-dihydrophenylacetyl-CoA + 2 H2O + CoA ⇌ Acetyl-CoA + H+ + (3S)-3-Hydroxyadipyl-CoA + H2 | cytosol | - | - | -
Acetyl-Coa Carboxylase (Biotin-Dependent) | Carboxybiotin-carboxyl-carrier protein + Acetyl-CoA ⇌ Holo-[carboxylase] + Malonyl-CoA | cytosol | 6.4.1.2 | cha:CHAB381_0537 or cha:CHAB381_0228 | -
biotin carboxylase | ATP + H2CO3 + Holo-[carboxylase] ⇌ ADP + Phosphate + H+ + Carboxybiotin-carboxyl-carrier protein | cytosol | 6.3.4.14 | cha:CHAB381_1554 or cha:CHAB381_1156 | -
Fatty acid oxidation (tetradecanoate) | 6 NADH + PPi + AMP + 7 Acetyl-CoA + 7 H+ + 6 FADH2 → Myristic acid + 6 H2O + ATP + 6 NAD + 7 CoA + 6 FAD | cytosol | - | - | -
Phospholipase A1 (phosphatidate, n-C14:0) (periplasm) | H2O + 1,2-ditetradecanoyl-sn-glycerol 3-phosphate ⇌ 2-tetradecanoyl-sn-glycerol 3-phosphate + H+ + Myristic acid | cytosol | 3.1.1.32 | - | -
Lysophospholipase L2 (2-acylglycerophosphotidate, n-C14:0) | H2O + 2-tetradecanoyl-sn-glycerol 3-phosphate ⇌ 2 H+ + Glycerol-3-phosphate + Myristic acid | cytosol | 3.1.1.5 | - | -
Phosphatidylglycerol synthase (n-C14:0) | Glycerol-3-phosphate + CDP-1,2-ditetradecanoylglycerol ⇌ CMP + Phosphatidylglycerophosphate ditetradecanoyl | cytosol | 2.7.8.5 | - | -
Lipid composition | 0.005 Phosphatidylglycerophosphate ditetradecanoyl + 0.005 Phosphatidylglycerophosphate dihexadecanoyl + 0.005 Diglucosyl-1,2 dipalmitoylglycerol + 0.005 Diglucosyl-1,2 dimyristoylglycerol + 0.005 Monoglucosyl-1,2 dimyristoylglycerol + 0.005 Phosphatidylglycerol dioctadecanoyl + 0.005 Monoglucosyl-1,2 dipalmitoylglycerol → Lipid | cytosol | - | - | -
Biomass Reaction | 0.4 Protein biosynthesis + 0.15 RNA transcription + 0.05 DNA replication + 0.05 Lipid + 0.2 Cell Wall polymer + 0.2 Cofactor Pool + 20 H2O + 20 ATP → Biomass + 20 ADP + 20 Phosphate | cytosol | - | - | -
Lysophospholipase L2 (2-acylglycerophosphotidate, n-C18:0) | 2-octadecanoyl-sn-glycerol 3-phosphate + H2O ⇌ ocdca + 2 H+ + Glycerol-3-phosphate | cytosol | 3.1.1.5 | - | -
Lysophospholipase L2 (2-acylglycerophosphotidate, n-C16:0) | H2O + 2-hexadecanoyl-sn-glycerol 3-phosphate ⇌ 2 H+ + Glycerol-3-phosphate + Palmitate | cytosol | 3.1.1.5 | - | -
Phosphatidylglycerol synthase (n-C16:0) | Glycerol-3-phosphate + CDP-1,2-dihexadecanoylglycerol ⇌ CMP + Phosphatidylglycerophosphate dihexadecanoyl | cytosol | 2.7.8.5 | - | -
Phospholipase A1 (phosphatidate, n-C16:0) (periplasm) | H2O + 1,2-dihexadecanoyl-sn-glycerol 3-phosphate ⇌ 2-hexadecanoyl-sn-glycerol 3-phosphate + H+ + Palmitate | cytosol | 3.1.1.32 | - | -
Phospholipase A1 (phosphatidate, n-C18:0) (periplasm) | H2O + 1,2-dioctadecanoyl-sn-glycerol 3-phosphate ⇌ H+ + ocdca + 2-octadecanoyl-sn-glycerol 3-phosphate | cytosol | 3.1.1.32 | - | -
Cofactor Pool | 0.005 Pyridoxol + 0.005 Folate + 0.005 Mn2+ + 0.005 Na+ + 0.005 K+ + 0.005 Cl- + 0.005 BIOT + 0.005 PAN + 0.005 Nicotinamide + 0.005 ABEE + 0.005 Riboflavin + 0.005 Thiamin + 0.005 Co2+ + 0.005 Mg + 0.005 Ca2+ + 0.005 Fe2+ + 0.005 Acetyl-CoA + 0.0005 CoA + 0.0005 FAD + 0.005 NAD + 0.005 NADH + 0.005 NADP + 0.005 NADPH + 0.005 ATP + 0.005 ADP + 0.5 Phosphate + 0.005 PPi + 0.005 GTP + 0.005 GDP → Cofactor Pool | cytosol | - | - | -
Fatty acid oxidation (octadecanoate) | 8 NADH + PPi + AMP + 9 Acetyl-CoA + 9 H+ + 8 FADH2 → 8 H2O + ATP + 8 NAD + 9 CoA + 8 FAD + ocdca | cytosol | - | - | -
Fatty acid oxidation (n-C16:0) | 7 NADH + PPi + AMP + 8 Acetyl-CoA + 8 H+ + 7 FADH2 → 7 H2O + ATP + 7 NAD + 8 CoA + 7 FAD + Palmitate | cytosol | - | - | -
rxn41598_c | 40 H2O + 40 ATP + N2 + 12 Reduced-ferredoxins ⇌ 40 ADP + 40 Phosphate + 2 NH3 + 26 H+ + 3 H2 + 12 Oxidized-ferredoxins | cytosol | 1.18.6.2 | - | -
O3-Acetyl-L-serine acetate-lyase (adding hydrogen sulfide) | H2S2O3 + O-Acetyl-L-serine + trdrd ⇌ Acetate + Sulfite + L-Cysteine + H+ + trdox | cytosol | 2.5.1.47, 2.5.1.49 | cha:CHAB381_0889 or cha:CHAB381_0891 | -
Hydrogen Sulfide Nadp Oxidoreductase | 3 H2O + NADP + H2S ⇌ NADPH + 5 H+ + Sulfite | cytosol | - | luo:HHL09_23620 | -
Amp,Sulfite:Thioredoxin-Disulfide Oxidoreductase(Adenosine-5'-Phosphosulfate-Forming) | APS + trdrd ⇌ AMP + H+ + Sulfite + trdox | cytosol | 1.8.4.10 | - | -
Protein biosynthesis | 0.5 L-Alanine + 0.25 L-Arginine + 0.5 L-Asparagine + 0.5 L-Aspartate + 0.05 L-Cysteine + 0.25 L-Glutamine + 0.5 L-Glutamate + 0.5 Glycine + 0.05 L-Histidine + 0.5 L-Isoleucine + 0.5 L-Leucine + 0.5 L-Lysine + 0.25 L-Methionine + 0.5 L-Phenylalanine + 0.25 L-Proline + 0.5 L-Serine + 0.5 L-Threonine + 0.05 L-Tryptophan + 0.25 L-Tyrosine + 0.5 L-Valine + H2O + 20 ATP → Protein biosynthesis + 20 ADP + 20 Phosphate | cytosol | - | - | -
Pled | 2 GTP ⇌ cdiGMP + 2 PPi + 2 H+ | cytosol | 2.7.7.65 | mev:Metev_1159 or pprf:DPRO_1663 or cale:FDN13_13375 or mbu:Mbur_2108 or mhaz:BHR79_03895 or ddf:DEFDS_0225 or kst:KSMBR1_1896 or mpz:Marpi_0688 or paco:AACT_2886 or mthr:MSTHT_0740 or nap:C3L23_05350 or caby:Cabys_1654 | -
Malate Oxidase | O2 + L-Malate → H2O2 + Oxaloacetate | cytosol | 1.1.3.3 | cha:CHAB381_1634 | -
4-(phosphonooxy)threonine:NAD oxidoreductase | NAD + 4-(Phosphonooxy)-threonine → NADH + CO2 + 3-Amino-2-oxopropyl phosphate | cytosol | 1.1.1.262 | caj:CIG1485E_0958 | -
tRNA containing 5-carboxymethylaminomethyl-2-thiouridine:oxygenoxidoreductase | tRNA containing cnm5s2U + H2O + O2 ⇌ tRNA containing 5-aminomethyl-2-thiouridine + H2O2 + Glyoxalate | cytosol | 1.5.3.- | cha:CHAB381_1277 | -
S-adenosyl-L-methionine:tRNA 5-methylaminomethyl-2-thiouridinemethyltransferase | tRNA containing 5-aminomethyl-2-thiouridine + S-Adenosyl-L-methionine ⇌ tRNA containing 5-methylaminomethyl-2-thiouridylate + S-Adenosyl-homocysteine + H+ | cytosol | 2.1.1.61 | cha:CHAB381_1277 | -
ATP:adenylylsulfate 3'-phosphotransferase | ATP + Adenylylselenate ⇌ 3'-Phosphoadenylylselenate + ADP + H+ | cytosol | 2.7.1.25 | aol:S58_11700 or apt:APA01_11630 or rpe:RPE_1761 or pmob:HG718_01310 | -
tRNA-guanine:queuine tRNA-ribosyltransferase | Base Q + tRNA guanine ⇌ tRNA queuine + Guanine | cytosol | 2.4.2.29 | psf:PSE_3210 or cha:CHAB381_1172 | -
ATP:N-acetyl-D-glucosamine 1-phosphotransferase | N-Acetyl-beta-D-glucosamine + ATP ⇌ 2-acetamido-2-deoxy-1-O-phosphonato-alpha-D-glucopyranose + ADP + H+ | cytosol | 2.7.1.162 | niy:FQ775_03470 | -
2-Propyn-1-al:NAD+ oxidoreductase | 2-Propyn-1-al + H2O + NAD ⇌ Propynoate + NADH + 2 H+ | cytosol | 1.2.1.3 | cha:CHAB381_1759 | -
3alpha,7alpha-Dihydroxy-5beta-cholestan-26-al:NAD+ oxidoreductase | 3alpha,7alpha-Dihydroxy-5beta-cholestan-26-al + H2O + NAD ⇌ 3alpha,7alpha-Dihydroxy-5beta-cholestanate + NADH + 2 H+ | cytosol | 1.2.1.3 | cha:CHAB381_1759 | -
3-Methyl-2-Oxobutanoate:Lipoamide Oxidoreductase(Decarboxylating And Acceptor-2-Methylpropanoylating) | Lipoamide + H+ + 3-Methyl-2-oxobutanoate → S-(2-Methylpropionyl)-dihydrolipoamide + CO2 | cytosol | 1.2.4.4 | nba:CUN60_05185 | -
2-oxoisovalerate dehydrogenase, putative / 3-methyl-2-oxobutanoate dehydrogenase, putative / branched-chain alpha-keto acid dehydrogenase E1 alpha subunit, putative | 2-Oxo-3-methylvalerate + H+ + Lipoamide ⇌ S-(2-Methylbutanoyl)-dihydrolipoamide + CO2 | cytosol | 1.2.4.4 | nba:CUN60_05185 | -
Aconitate Hydratase, Glyoxysome | Citrate ⇌ Isocitrate | cytosol | 4.2.1.3 | cha:CHAB381_1421 | -
[enzyme]-S-sulfanylcysteine:tRNA-uridine sulfurtransferase(ATP-hydrolysing) | tRNA uridine + C15812 + ATP ⇌ tRNA containing s2U + C15811 + PPi + AMP | cytosol | 2.8.1.4 | cha:CHAB381_1206 or cha:CHAB381_1609 or rub:GBA63_09860 | -
Plastoquinol:oxidized-plastocyanin oxidoreductase | Plastoquinol-9 + 2 Oxidized plastocyanin ⇌ Plastoquinone A + 2 Reduced plastocyanin + 2 H+ | cytosol | 1.10.9.1 | gme:Gmet_1922 | -
Plastoquinol:oxidized-plastocyanin oxidoreductase | Plastoquinol-1 + 2 Oxidized plastocyanin ⇌ Plastoquinone-1 + 2 H+ + 2 Reduced plastocyanin | cytosol | 1.10.9.1 | gme:Gmet_1922 | -
dTDPglucose 4-epimerase | dTDPglucose ⇌ dTDP-galactose | cytosol | 5.1.3.2 | cha:CHAB381_0783 | -
Monocarboxylic acid amide amidohydrolase | Monocarboxylic acid amide + H2O ⇌ NH3 + Carboxylic acid | cytosol | 3.5.1.4 | lagg:B0E33_10030 | -
Atp:L-Selenomethione S-Adenosyltransferase | H2O + ATP + Selenomethionine ⇌ Se-Adenosylselenomethionine + Phosphate + PPi + H+ | cytosol | 2.5.1.6 | cha:CHAB381_1103 | -
Histidinol dehydrogenase | H2O + 2 NAD + L-Histidinol ⇌ 2 NADH + 3 H+ + L-Histidine | cytosol | 1.1.1.23 | cha:CHAB381_1216 | -
(S)-2-Acetolactate pyruvate-lyase (carboxylating) | 2-Hydroxyethyl-ThPP + Pyruvate ⇌ TPP + (2S)-2-hydroxy-2-methyl-3-oxobutanoate | cytosol | 2.2.1.6 | cha:CHAB381_1165 or cha:CHAB381_1166 | -
(S)-2-Aceto-2-hydroxybutanoate pyruvate-lyase (carboxylating) | 2-Oxobutyrate + 2-Hydroxyethyl-ThPP ⇌ TPP + 2-Aceto-2-hydroxybutanoate | cytosol | 2.2.1.6 | cha:CHAB381_1165 or cha:CHAB381_1166 | -
2-Acetolactate pyruvate-lyase (carboxylating) | Pyruvate + 2-Hydroxyethyl-ThPP ⇌ TPP + ALCTT | cytosol | 2.2.1.6 | cha:CHAB381_1165 or cha:CHAB381_1166 | -
GDP-mannose:D-Glc-beta-(1->4)-Glc-alpha-1-diphospho-ditrans,octacis-undecaprenol 3-alpha-mannosyltransferase | D-Glc-beta-(1->4)-Glc-alpha-1-diphospho-ditrans,octacis-undecaprenol + GDP-mannose ⇌ D-Man-alpha-(1->3)-D-Glc-beta-(1->4)-D-Glc-alpha-1-diphospho-ditrans,octacis-undecaprenol + GDP | cytosol | 2.4.1.252 | hmc:HYPMC_1765 | -
Acylphosphatase | H2O + 1,3-Bisphospho-D-glycerate → Phosphate + H+ + 3-Phosphoglycerate | cytosol | 3.6.1.7 | pecq:AD017_30410 | -
NADH:(quinone-acceptor) oxidoreductase | Vitamin K + NADH + H+ ⇌ Reduced Vitamin K + NAD | cytosol | 1.6.5.2 | dml:Dmul_08400 | -
N-Acetylmuramoyl-Ala amidohydrolase | N-Acetylmuramoyl-Ala + H2O ⇌ N-Acetyl-D-muramoate + L-Alanine | cytosol | 3.5.1.28 | cha:CHAB381_1278 | -
CTP:tRNA cytidylyltransferase | tRNA with a 3' cytidine + CTP ⇌ tRNA with a 3' CC + PPi + H+ | cytosol | 2.7.7.72 | cha:CHAB381_1261 | -
ATP:tRNA adenylyltransferase | tRNA with a 3' CC + ATP ⇌ tRNA with a 3' CCA end + PPi + H+ | cytosol | 2.7.7.72 | cha:CHAB381_1261 | -
protoporphyrinogen oxidase anaerobic | ProtoporphyrinogenIX ⇌ 6 H+ + Protoporphyrin | cytosol | - | - | -
protoporphyrinogen oxidase (anaerobic) | 3 Fumarate + ProtoporphyrinogenIX ⇌ 3 Succinate + Protoporphyrin | cytosol | 1.3.3.4 | - | -
diacylglycerol kinase (n-C14:0) | 1,2-Diacyl-sn-glycerol ditetradecanoyl + ATP ⇌ 1,2-ditetradecanoyl-sn-glycerol 3-phosphate + ADP | cytosol | 2.7.1.107 | - | -
CDP-Diacylglycerol pyrophostatase (n-C14:0) | CDP-1,2-ditetradecanoylglycerol + H2O ⇌ CMP + H+ + 1,2-ditetradecanoyl-sn-glycerol 3-phosphate | cytosol | 3.6.1.26 | - | -
Peptidoglycan synthesis | Undecaprenyl-diphospho-N-acetylmuramoyl-(N-acetylglucosamine)-L-alanyl-gamma-D-glutamyl-L-lysyl-D-alanyl-D-alanine + Undecaprenyl-diphospho-N-acetylmuramoyl--N-acetylglucosamine-L-ala-D-glu-meso-2-6-diaminopimeloyl-D-ala-D-ala + 4 ATP + H2O → generic peptidoglycan (mass) + Bactoprenyl diphosphate + 0.5 D-Alanine + 4 ADP + 4 Phosphate | cytosol | - | - | -
Gram positive cell wall biosynthesis | 0.05 Teichoic acid + 1.5 generic peptidoglycan (mass) → Cell Wall polymer | cytosol | - | - | -
palmitoyl-UDP-glucosyltransferase (monoglucosyl) | 1,2-Diacyl-sn-glycerol dihexadecanoyl + UDP-glucose ⇌ Monoglucosyl-1,2 dipalmitoylglycerol + UDP | cytosol | - | - | -
palmitoyl-UDP-glucosyltransferase (diglucosyl) | UDP-glucose + Monoglucosyl-1,2 dipalmitoylglycerol ⇌ UDP + Diglucosyl-1,2 dipalmitoylglycerol | cytosol | - | - | -
DNA replication | dATP + 0.5 dCTP + TTP + 0.5 dGTP + 4 ATP + H2O → DNA replication + 4 ADP + 4 Phosphate + PPi | cytosol | - | - | -
Teichoic acid biosynthesis | N-Acetyl-beta-D-mannosaminyl-1,4-N-acetyl-D- glucosaminyldiphosphoundecaprenol + CDPglycerol → CMP + Teichoic acid | cytosol | - | - | -
CDP-Diacylglycerol pyrophostatase (n-C16:0) | CDP-1,2-dihexadecanoylglycerol + H2O ⇌ 1,2-dihexadecanoyl-sn-glycerol 3-phosphate + CMP + H+ | cytosol | 3.6.1.26 | - | -
diacylglycerol kinase (n-C16:0) | ATP + 1,2-Diacyl-sn-glycerol dihexadecanoyl ⇌ ADP + 1,2-dihexadecanoyl-sn-glycerol 3-phosphate | cytosol | 2.7.1.107 | - | -
Nitrite:Nitrite Oxidoreductase | 3 Nitrite ⇌ 2 NO + H2O + H+ + Nitrate | cytosol | 1.7.6.1 | - | -
Nitrite:(acceptor) oxidoreductase | H2O + Nitrite + 2 Cytochrome c3+ ⇌ Nitrate + 3 H+ + 2 Cytochrome c2+ | cytosol | 1.7.99.4 | pmq:PM3016_1728 or cha:CHAB381_1716 | -
Cytochrome C Oxidase | 4 Cytochrome c2+ + O2 + 4 H+ ⇌ 4 Cytochrome c3+ + 2 H2O | cytosol | 1.7.2.1, 1.9.3.1 | abas:ACPOL_5790 or slim:SCL_0404 or hhy:Halhy_4875 | -
Ferrocytochrome C Oxygen Oxidoreductase | 3 O2 + 12 H+ + 4 Cytochrome c2+ ⇌ 6 H2O + 4 Cytochrome c3+ | cytosol | - | - | -
Nitric Oxide,Nad(P)H:Oxygen Oxidoreductase | 2 O2 + 2 NO + NADH-P-OR-NOP ⇌ H+ + 2 Nitrate + NAD(P)+ | cytosol | 1.14.12.17 | - | -
4-Aminobenzoate Hydroxylase | NADH-P-OR-NOP + O2 + 2 H+ + ABEE ⇌ p-Aminophenol + NAD(P)+ + H2O + CO2 | cytosol | 1.14.13.27 | - | -
rxn40643_c | 4 O2 + 2 L-Arginine + 4 H+ + 3 Reduced-flavodoxins ⇌ 4 H2O + 2 Citrulline + 2 NO + 3 Oxidized-flavodoxins | cytosol | 1.14.14.47 | - | -
L-Aspartate:ammonia ligase (ADP-forming) | ATP + NH3 + L-Aspartate → L-Asparagine + ADP + Phosphate + H+ | cytosol | 6.3.1.4 | - | -
Sodium Pump | 2 K+ [extracellular] + H2O [extracellular] + ATP [cytosol] + 3 Na+ [extracellular] ⇌ ADP [cytosol] + Phosphate [cytosol] + H+ [cytosol] + 2 K+ [cytosol] + 3 Na+ [cytosol] | several | 3.6.3.9, 7.2.2.l | - | -
RNA transcription | 0.5 CTP + 0.5 UTP + 2 ATP + 0.5 GTP + H2O → RNA transcription + 2 ADP + 2 Phosphate + PPi | cytosol | - | - | -
rxn11036 | H2O + ATP + CO2 + Dimethylacryloyl-CoA → ADP + Phosphate + 2 H+ + 3-Methylglutaconyl-CoA | cytosol | - | - | -
myristoyl-UDP-glucosyltransferase (monoglucosyl) | UDP-glucose + 1,2-Diacyl-sn-glycerol ditetradecanoyl ⇌ UDP + Monoglucosyl-1,2 dimyristoylglycerol | cytosol | - | - | -
myristoyl-UDP-glucosyltransferase (diglucosyl) | UDP-glucose + Monoglucosyl-1,2 dimyristoylglycerol ⇌ UDP + Diglucosyl-1,2 dimyristoylglycerol | cytosol | - | - | -
alcohol dehydrogenase [NAD(P)+] | NAD + H+ + Fenchyl alcohol ⇌ NADH + (S)-(-)-Citronellal | cytosol | 1.1.1.71 | - | -
Aldehyde Dehydrogenase [Nad(P)+] | (S)-(-)-Citronellal + H2O + NAD ⇌ Decanoate + NADH | cytosol | 1.2.1.5 | - | -
mevalonate kinase (ctp) | CTP + Mevalonic acid ⇌ H+ + CDP + 5-phosphomevalonate | cytosol | - | - | -
cardiolipin synthase (periplasmic, n-C18:0) | 2 Phosphatidylglycerol dioctadecanoyl ⇌ Glycerol + cardiolipin tetraoctadecanoyl | cytosol | - | - | -
cardiolipin hydrolase (periplasm, n-C18:0) | cardiolipin tetraoctadecanoyl + H2O ⇌ 1,2-dioctadecanoyl-sn-glycerol 3-phosphate + Phosphatidylglycerol dioctadecanoyl | cytosol | - | - | -